ecModel_batch (SysBioChalmers/EnzymeConstrained_humanModels): Cholesterol biosynthesis 2
Organism: Homo sapiens
4 reactions and 3 genes.

1. (No1)
   5alpha-cholesta-7,24-dien-3beta-ol [cytosol] + H+ [cytosol] + NADPH [cytosol] + 0.0016244 prot_Q15392 [extracellular] => lathosterol [cytosol] + NADP+ [cytosol]
   Genes: DHCR24

2. (No1)
   H+ [cytosol] + lathosterol [cytosol] + NADH [cytosol] + O2 [cytosol] + 0.00079365 prot_O75845 [extracellular] => 2 H2O [cytosol] + NAD+ [cytosol] + provitamin D3 [cytosol]
   Genes: SC5D

3. (No1)
   H+ [cytosol] + NADPH [cytosol] + provitamin D3 [cytosol] + 0.50547 prot_Q9UBM7 [extracellular] => cholesterol [cytosol] + NADP+ [cytosol]
   Genes: DHCR7

4. (No1)
   H+ [cytosol] + lathosterol [cytosol] + NADPH [cytosol] + O2 [cytosol] + 0.00079365 prot_O75845 [extracellular] => 2 H2O [cytosol] + NADP+ [cytosol] + provitamin D3 [cytosol]
   Genes: SC5D